Amino sugar and nucleotide sugar metabolism in Conexibacter woesei (strain DSM 14684 / JCM 11494 / NBRC 100937 / ID131577)
Subsystem of Path2Models BMID000000141596, a genome-scale metabolic model of Conexibacter woesei (strain DSM 14684 / JCM 11494 / NBRC 100937 / ID131577). It holds 31 reactions and 54 genes.
The model assigns no subsystems; reactions are grouped by the KEGG pathway of their KEGG reaction, so a group may be only a fragment of its pathway. Arrows are two-way because the pipeline did not curate directions.

reaction | equation | compartment | EC | gene rule | PMID
MNXR2783_i: GDP-mannose 4,6-hydro-lyase (GDP-4-dehydro-6-deoxy-D-mannose-forming) | H2O + GDP-4-dehydro-6-deoxy-alpha-D-mannose(2-) <=> GDP-alpha-D-mannose | intracellular | 4.2.1.47 | Cwoe_5497 or MetaCyc_GH82_5544_MONOMER | -
MNXR3412_i: GTP:alpha-D-mannose-1-phosphate guanylyltransferase | H(+) + GTP + alpha-D-mannose 1-phosphate(2-) <=> diphosphate(3-) + GDP-alpha-D-mannose | intracellular | 2.7.7.13 | Cwoe_4603 or Cwoe_4613 or MetaCyc_GH82_4641_MONOMER | -
MNXR55693_i: GDP:D-mannose-1-phosphate guanylyltransferase | H(+) + GDP-alpha-D-mannose + phosphate <=> H(+) + GDP(2-) + alpha-D-mannose 1-phosphate(2-) | intracellular | 2.7.7.22 | Cwoe_4603 or Cwoe_4613 | -
MNXR4351_i: D-mannose 6-phosphate 1,6-phosphomutase | alpha-D-mannose 1-phosphate(2-) <=> D-mannopyranose 6-phosphate(2-) | intracellular | 5.4.2.8 | Cwoe_3174 or MetaCyc_GH82_3194_MONOMER | -
MNXR35641_i: D-mannose-6-phosphate aldose-ketose-isomerase | beta-D-fructofuranose 6-phosphate(2-) <=> D-mannopyranose 6-phosphate(2-) | intracellular | 5.3.1.8 | Cwoe_4612 or MetaCyc_GH82_4650_MONOMER | -
MNXR33817_i: CTP:alpha-D-glucose-1-phosphate cytidylyltransferase | H(+) + diphosphate(3-) + CDP-D-glucose(2-) <=> H(+) + CTP(3-) + alpha-D-glucose 1-phosphate(2-) | intracellular | 2.7.7.33 | Cwoe_3175 | -
MNXR56013_i: UDP-glucose:alpha-D-galactose-1-phosphate uridylyltransferase | alpha-D-galactose 1-phosphate(2-) + UDP-D-glucose(2-) <=> alpha-D-glucose 1-phosphate(2-) + UDP-alpha-D-galactose | intracellular | 2.7.7.12 | Cwoe_5885 or MetaCyc_GH82_5933_MONOMER | -
MNXR34277_i: alpha-D-Glucose 1-phosphate 1,6-phosphomutase | alpha-D-glucose 6-phosphate(2-) <=> alpha-D-glucose 1-phosphate(2-) | intracellular | 5.4.2.10, 5.4.2.2, 5.4.2.5, 5.4.2.6, 5.4.2.8 | MetaCyc_GH82_3194_MONOMER | -
MNXR55998_i: UDP-glucose 4-epimerase | UDP-D-glucose(2-) <=> UDP-alpha-D-galactose | intracellular | 5.1.3.2 | Cwoe_5315 or Cwoe_5423 or Cwoe_5470 or MetaCyc_GH82_5470_MONOMER | -
MNXR55540_i: UTP:alpha-D-galactose-1-phosphate uridylyltransferase | H(+) + diphosphate(3-) + UDP-alpha-D-galactose <=> H(+) + UTP (3-) + alpha-D-galactose 1-phosphate(2-) | intracellular | 2.7.7.10 | Cwoe_5885 | -
MNXR5200_i: UTP:N-acetyl-alpha-D-glucosamine-1-phosphate uridylyltransferase | H(+) + diphosphate(3-) + UDP-N-acetyl-alpha-D-glucosamine(2-) <=> H(+) + UTP (3-) + N-acetyl-alpha-D-glucosamine 1-phosphate(2-) | intracellular | 2.7.7.23 | Cwoe_5251 or MetaCyc_GH82_5291_MONOMER | -
MNXR2417_i: Acetyl-CoA:D-glucosamine-1-phosphate N-acetyltransferase | H(+) + CoA + N-acetyl-alpha-D-glucosamine 1-phosphate(2-) <=> acetyl-CoA(4-) + alpha-D-glucosamine 1-phosphate(1-) | intracellular | 2.3.1.157 | Cwoe_5251 or MetaCyc_GH82_5291_MONOMER | -
MNXR375_i: acetyl-CoA:D-glucosamine-6-phosphate N-acetyltransferase | H(+) + CoA + N-acetyl-D-glucosamine 6-phosphate <=> acetyl-CoA(4-) + 2-ammonio-2-deoxy-D-glucopyranose 6-phosphate(1-) | intracellular | 2.3.1.4 | Cwoe_5642 | -
MNXR37162_i: L-glutamine:D-fructose-6-phosphate isomerase (deaminating) | L-glutamine zwitterion + beta-D-fructofuranose 6-phosphate(2-) <=> 2-ammonio-2-deoxy-D-glucopyranose 6-phosphate(1-) + L-glutamate | intracellular | 2.6.1.16 | Cwoe_1884 or Cwoe_2523 or Cwoe_4998 or Cwoe_5437 or Cwoe_5640 or Cwoe_1664 or MetaCyc_GH82_1388_MONOMER or MetaCyc_GH82_1897_MONOMER or MetaCyc_GH82_2538_MONOMER or MetaCyc_GH82_5036_MONOMER or MetaCyc_GH82_5484_MONOMER or MetaCyc_GH82_5688_MONOMER | -
MNXR542_i: N-Acetyl-D-glucosamine-6-phosphate amidohydrolase | H2O + N-acetyl-D-glucosamine 6-phosphate <=> acetate + 2-ammonio-2-deoxy-D-glucopyranose 6-phosphate(1-) | intracellular | 3.5.1.25 | Cwoe_5642 or MetaCyc_GH82_5690_MONOMER | -
MNXR4183_i: D-Glucosamine 1-phosphate 1,6-phosphomutase | alpha-D-glucosamine 1-phosphate(1-) <=> 2-ammonio-2-deoxy-D-glucopyranose 6-phosphate(1-) | intracellular | 5.4.2.10, 5.4.2.2 | Cwoe_1883 or MetaCyc_GH82_1896_MONOMER | -
MNXR37125_i: D-glucosamine-6-phosphate aminohydrolase (ketol isomerizing) | H2O + 2-ammonio-2-deoxy-D-glucopyranose 6-phosphate(1-) <=> NH4(+) + beta-D-fructofuranose 6-phosphate(2-) | intracellular | 3.5.99.6 | Cwoe_1664 or Cwoe_1884 or Cwoe_2523 or Cwoe_4998 or Cwoe_5437 or Cwoe_5640 or MetaCyc_GH82_4730_MONOMER | -
MNXR35757_i: alpha-D-Glucose 6-phosphate ketol-isomerase | beta-D-fructofuranose 6-phosphate(2-) <=> alpha-D-glucose 6-phosphate(2-) | intracellular | 5.3.1.9 | Cwoe_4612 or Cwoe_4691 | -
MNXR14890_i: ATP:alpha-D-glucose 6-phosphotransferase | H(+) + alpha-D-glucose 6-phosphate(2-) + ADP <=> ATP + alpha-D-glucose | intracellular | 2.7.1.1, 2.7.1.2 | Cwoe_3307 or Cwoe_5264 or Cwoe_5641 | -
MNXR14977_i: Polyphosphate:D-glucose 6-phosphotransferase | an oligophosphate + alpha-D-glucose <=> an oligophosphate + alpha-D-glucose 6-phosphate(2-) | intracellular | 2.7.1.63 | Cwoe_3307 or Cwoe_5264 or Cwoe_5641 | -
MNXR35952_i: ATP:D-fructose 6-phosphotransferase | H(+) + ADP + beta-D-fructofuranose 6-phosphate(2-) <=> beta-D-fructofuranose + ATP | intracellular | 2.7.1.1, 2.7.1.4 | Cwoe_0796 | -
MNXR55977_i: UDP-N-acetyl-D-glucosamine 2-epimerase | H2O + UDP-N-acetyl-alpha-D-glucosamine(2-) <=> H(+) + UDP + N-acetyl-alpha-D-mannosamine | intracellular | 3.2.1.-, 3.2.1.183, 5.1.3.14 | Cwoe_5917 | -
MNXR55976_i: UDP-N-acetyl-D-glucosamine 2-epimerase | UDP-N-acetyl-alpha-D-glucosamine(2-) <=> UDP-N-acetyl-alpha-D-mannosamine | intracellular | 5.1.3.14 | Cwoe_5917 or MetaCyc_GH82_5966_MONOMER | -
MNXR55975_i: UDP-N-acetyl-D-mannosamine:NAD+ 1-oxidoreductase | H2O + 2 NAD(+) + UDP-N-acetyl-alpha-D-mannosamine <=> 3 H(+) + 2 NADH(2-) + UDP-N-acetyl-alpha-D-mannosaminouronate | intracellular | 1.1.1.336 | Cwoe_5506 or Cwoe_5916 | -
MNXR24865_i: UDP-glucose:NAD+ 6-oxidoreductase | H2O + UDP-D-glucose(2-) + 2 NAD(+) <=> 3 H(+) + 2 NADH(2-) + UDP-alpha-D-glucuronate(3-) | intracellular | 1.1.1.22 | Cwoe_4614 or MetaCyc_GH82_4652_MONOMER or MetaCyc_GH82_5553_MONOMER | -
MNXR56251_i: UDP-N-acetylmuramate:NADP+ oxidoreductase | H(+) + NADH(2-) + UDP-N-acetyl-3-O-(1-carboxylatovinyl)-alpha-D-glucosamine <=> UDP-N-acetyl-alpha-D-muramate + NAD(+) | intracellular | 1.1.1.158 | Cwoe_3316 | -
MNXR55988_i: UDP-N-acetylmuramate:NADP+ oxidoreductase | H(+) + UDP-N-acetyl-3-O-(1-carboxylatovinyl)-alpha-D-glucosamine + NADPH <=> NADP(+) + UDP-N-acetyl-alpha-D-muramate | intracellular | 1.1.1.158 | Cwoe_3316 or MetaCyc_GH82_3337_MONOMER | -
MNXR55980_i: Phosphoenolpyruvate:UDP-N-acetyl-D-glucosamine 1-carboxyvinyl-transferase | UDP-N-acetyl-alpha-D-glucosamine(2-) + phosphoenolpyruvate <=> UDP-N-acetyl-3-O-(1-carboxylatovinyl)-alpha-D-glucosamine + phosphate | intracellular | 2.5.1.7 | Cwoe_3534 or MetaCyc_GH82_3555_MONOMER | -
MNXR5635_i: chitobiose N-acetylglucosaminohydrolase | N,N'-diacetylchitobiose + H2O <=> 2 N-acetyl-D-glucosamine | intracellular | 3.2.1.52 | Cwoe_3621 or Cwoe_4915 | -
MNXR35573_i: D-Mannitol:NAD+ 2-oxidoreductase | H2O + chitin <=> N-acetyl-D-glucosamine + chitin | intracellular | 3.2.1.14 | Cwoe_0887 | -
MNXR35709_i: [1,4-(N-Acetyl-beta-D-glucosaminyl)]n glycanohydrolase | H2O + chitin <=> N-acetyl-D-glucosaminide + chitin | intracellular | 3.2.1.14 | Cwoe_0887 | -